Cell wall biosynthesis in Enterococcus faecalis TX1322
Subsystem of AGORA 1.03 Enterococcus faecalis TX1322, a genome-scale metabolic model of Enterococcus faecalis TX1322. It holds 46 reactions and 28 genes.

1. CDP-glycerol polyglycerophosphate glycerophosphotransferase (CDPGLYCGPT)
   N-Acetyl-beta-D-mannosaminyl-1,4-N-acetyl-D- glucosaminyldiphosphoundecaprenol + 45 CDPglycerol ⇌ 45 CMP + 45 proton + Prenol-45n teichoic acid  (cytosol)
   Genes: 525278.3.peg.888

2. D-alanine-polyphosphoribitol ligase (ALAPGPL)
   45 D-alanine + 45 ATP + Prenol-45n teichoic acid → 45 AMP + 45 Water + 45 Diphosphate + Prenol-45n teichoic acid-alanine substituted  (cytosol)
   Genes: 525278.3.peg.741 and 525278.3.peg.742 and 525278.3.peg.743 and 525278.3.peg.744

3. Teichoic acid D-alanine substituted export (TECAAE)
   Peptidoglycan polymer (n-1 subunits) + Prenol-45n teichoic acid-alanine substituted ⇌ glycerol teichoic acid (n=45), linked, D-ala substituted + Undecaprenyl phosphate  (cytosol)
   Genes: 525278.3.peg.1399 and 525278.3.peg.1400

4. UDP-N-acetylglucosamine:undecaprenylphosphate N-acetylglucosamine -1-phosphate transferase (ACGAMT)
   UDP-N-acetyl-alpha-D-glucosamine(2-) + Undecaprenyl phosphate → UMP + Undecaprenyl diphospho N-acetyl-glucosamine  (cytosol)
   Genes: 525278.3.peg.1388

5. phospho-N-acetylmuramoyl-pentapeptide-transferase (gamma-glutamate) (PAPPT2), EC 2.7.8.13
   UDP-N-acetylmuramoyl-L-alanyl-gamma-D-glutamyl-L-lysyl-D-alanyl-D-alanine + Undecaprenyl phosphate → Undecaprenyl-diphospho-N-acetylmuramoyl-L-alanyl-gamma-D-glutamyl-L-lysyl-D-alanyl-D-alanine + UMP  (cytosol)
   Genes: 525278.3.peg.1835

6. UDP-N-acetylglucosamine-N-acetylmuramyl-(pentapeptide)pyrophosphoryl-undecaprenol N-acetylglucosamine transferase (UAGPT2), EC 2.4.1.227
   Undecaprenyl-diphospho-N-acetylmuramoyl-L-alanyl-gamma-D-glutamyl-L-lysyl-D-alanyl-D-alanine + UDP-N-acetyl-alpha-D-glucosamine(2-) → proton + Undecaprenyl-diphospho-N-acetylmuramoyl-(N-acetylglucosamine)-L-alanyl-gamma-D-glutamyl-L-lysyl-D-alanyl-D-alanine + UDP  (cytosol)
   Genes: 525278.3.peg.1837

7. glutamine synthetase (uaaGgla) (GLNSP2), EC 6.3.1.2, 6.3.5.-
   ATP + Ammonium + Undecaprenyl-diphospho-N-acetylmuramoyl-(N-acetylglucosamine)-L-alanyl-gamma-D-glutamyl-L-lysyl-D-alanyl-D-alanine → ADP + proton + hydrogenphosphate + Undecaprenyl-diphospho-N-acetylmuramoyl-(N-acetylglucosamine)-L-alanyl-D-isoglutaminyl-L-lysyl-D-alanyl-D-alanine  (cytosol)
   Genes: 525278.3.peg.48

8. phospho-N-acetylmuramoyl-pentapeptide-transferase (meso-2,6-diaminopimelate) (PAPPT3), EC 2.7.8.13
   Undecaprenyl phosphate + UDP-N-acetylmuramoyl-L-alanyl-D-glutamyl-meso-2,6-diaminopimeloyl-D-alanyl-D-alanine → Undecaprenyl-diphospho-N-acetylmuramoyl-L-alanyl-D-glutamyl-meso-2,6-diaminopimeloyl-D-alanyl-D-alanine + UMP  (cytosol)
   Genes: 525278.3.peg.1835

9. UDP-N-acetylglucosamine-N-acetylmuramyl-(pentapeptide)pyrophosphoryl-undecaprenol N-acetylglucosamine transferase (UAGPT3), EC 2.4.1.227
   UDP-N-acetyl-alpha-D-glucosamine(2-) + Undecaprenyl-diphospho-N-acetylmuramoyl-L-alanyl-D-glutamyl-meso-2,6-diaminopimeloyl-D-alanyl-D-alanine → proton + Undecaprenyl-diphospho-N-acetylmuramoyl-(N-acetylglucosamine)-L-ala-D-glu-meso-2,6-diaminopimeloyl-D-ala-D-ala + UDP  (cytosol)
   Genes: 525278.3.peg.1837

10. glutamine synthetase (uaagmda) (GLNSP3), EC 6.3.1.2
   ATP + Ammonium + Undecaprenyl-diphospho-N-acetylmuramoyl-(N-acetylglucosamine)-L-ala-D-glu-meso-2,6-diaminopimeloyl-D-ala-D-ala → ADP + proton + hydrogenphosphate + Undecaprenyl-diphospho-N-acetylmuramoyl-(N-acetylglucosamine)-L-alanyl-D-glutaminyl-meso-2,6-diaminopimeloyl-D-alanyl-D-alanine  (cytosol)
   Genes: 525278.3.peg.48

11. Peptidoglycan subunit synthesis (PEPGLY)
   Peptidoglycan polymer (n-1 subunits) + proton + Undecaprenyl-diphospho-N-acetylmuramoyl-(N-acetylglucosamine)-L-ala-D-glu-meso-2,6-diaminopimeloyl-D-ala-D-ala → Peptidoglycan polymer (n subunits) + carbon dioxide + Undecaprenyl diphosphate  (cytosol)
   Genes: 525278.3.peg.1520 or 525278.3.peg.368 or 525278.3.peg.911

12. undecaprenyl-diphosphatase (UDCPDP)
   Water + Undecaprenyl diphosphate → proton + hydrogenphosphate + Undecaprenyl phosphate  (cytosol)
   Genes: 525278.3.peg.1247

13. Teichoic acid glucose substituted export (TECAGE)
   Peptidoglycan polymer (n-1 subunits) + Prenol-45n teichoic acid-glucose substituted ⇌ glycerol teichoic acid (n=45), linked, glucose substituted + Undecaprenyl phosphate  (cytosol)
   Genes: 525278.3.peg.1399 and 525278.3.peg.1400

14. Teichoic acid unsubstituted export (TECAUE)
   Peptidoglycan polymer (n-1 subunits) + Prenol-45n teichoic acid ⇌ glycerol teichoic acid (n=45), linked, unsubstituted + Undecaprenyl phosphate  (cytosol)
   Genes: 525278.3.peg.1399 and 525278.3.peg.1400

15. Ethanolamine ammonia-lyase (ETHAAL), EC 4.3.1.7
   Ethanolamine → acetaldehyde + Ammonium  (cytosol)
   Genes: 525278.3.peg.474 and 525278.3.peg.475

16. glucosamine-1-phosphate N-acetyltransferase (G1PACT), EC 2.3.1.157, 2.3.1.4
   Acetyl-CoA + D-Glucosamine 1-phosphate → N-Acetyl-D-glucosamine 1-phosphate + Coenzyme A + proton  (cytosol)
   Genes: 525278.3.peg.2625

17. glutamine synthetase (uaaAgld) (GLNSP1), EC 6.3.1.2
   ATP + Ammonium + Undecaprenyl-diphospho-N-acetylmuramoyl-(N-acetylglucosamine)-L-alanyl-D-glutamyl-L-lysyl-D-alanyl-D-alanine → ADP + proton + hydrogenphosphate + Undecaprenyl-diphospho-N-acetylmuramoyl-(N-acetylglucosamine)-L-alanyl-D-glutaminyl-L-lysyl-D-alanyl-D-alanine  (cytosol)
   Genes: 525278.3.peg.48

18. Hexadecanoyl(palmitoyl)-glycerol-3-phosphate O-acyltransferase (HDG3PACT)
   Glycerol 3-phosphate + fa6coa,Iso-C16:0 CoA Isohexadecanoyl-CoA ⇌ 1-hexadecanoyl-sn-glycerol 3-phosphate + Coenzyme A  (cytosol)
   Genes: 525278.3.peg.2155 and 525278.3.peg.463

19. phosphoglucosamine mutase (PGAMT), EC 5.4.2.10
   D-Glucosamine 1-phosphate ⇌ D-Glucosamine 6-phosphate  (cytosol)
   Genes: 525278.3.peg.1261 or 525278.3.peg.1517 or 525278.3.peg.52

20. Stearoyl-glycerol-3-phosphate O-acyltransferase (SGAT)
   Glycerol 3-phosphate + Stearoyl-CoA (n-C18:0CoA) → 1-octadecanoyl-sn-glycerol 3-phosphate + Coenzyme A  (cytosol)
   Genes: 525278.3.peg.2155 and 525278.3.peg.463

21. Tetradecanoyl-CoA(myristoyl)-glycerol-3-phosphate O-acyltransferase (TDG3PACT)
   Glycerol 3-phosphate + Tetradecanoyl-CoA (n-C14:0CoA) ⇌ 1-tetradecanoyl-sn-glycerol 3-phosphate + Coenzyme A  (cytosol)
   Genes: 525278.3.peg.2155 and 525278.3.peg.463

22. DTDP-4-Dehydrorhamnose 3, 5-Epimerase (TDPDRE), EC 5.1.3.13
   dTDP-4-dehydro-6-deoxy-alpha-D-glucose(2-) → dTDP-4-dehydro-6-deoxy-L-mannose(2-)  (cytosol)
   Genes: 525278.3.peg.1393

23. Myristoyl-lipoteichoic acid synthesis n=24 unlinked D-alanine substituted (TECA3S140)
   24 D-alanine + 24 ATP + Myristoyllipoteichoic acid (n=24), linked, unsubstituted → 24 AMP + 24 Water + Myristoyllipoteichoic acid (n=24), linked, D-alanine substituted + 24 Diphosphate  (cytosol)
   Genes: 525278.3.peg.744

24. Palmitoyl-lipoteichoic acid synthesis n=24 unlinked D-alanine substituted (TECA3S160)
   24 D-alanine + 24 ATP + Palmitoyllipoteichoic acid (n=24), linked, unsubstituted → 24 AMP + 24 Water + Palmitoyllipoteichoic acid (n=24), linked, D-alanine substituted + 24 Diphosphate  (cytosol)
   Genes: 525278.3.peg.744

25. Stearoyl-lipoteichoic acid synthesis n=24 unlinked D-alanine substituted (TECA3S180)
   24 D-alanine + 24 ATP + Stearoyllipoteichoic acid (n=24), linked, unsubstituted → 24 AMP + 24 Water + 24 Diphosphate + Stearoyllipoteichoic acid (n=24), linked, D-alanine substituted  (cytosol)
   Genes: 525278.3.peg.744

26. Anteisopentadecanoyl-lipoteichoic acid synthesis n=24 unlinked D-alanine substituted (TECA3SAI15)
   Anteisopentadecanoyllipoteichoic acid (n=24), linked, unsubstituted + 24 D-alanine + 24 ATP → Anteisopentadecanoyllipoteichoic acid (n=24), linked, D-alanine substituted + 24 AMP + 24 Water + 24 Diphosphate  (cytosol)
   Genes: 525278.3.peg.744

27. Anteisoheptadecanoyl-lipoteichoic acid synthesis n=24 unlinked D-alanine substituted (TECA3SAI17)
   Anteisoheptadecanoyllipoteichoic acid (n=24), linked, unsubstituted + 24 D-alanine + 24 ATP → Anteisoheptadecanoyllipoteichoic acid (n=24), linked, D-alanine substituted + 24 AMP + 24 Water + 24 Diphosphate  (cytosol)
   Genes: 525278.3.peg.744

28. Isotetradecanoyl-lipoteichoic acid synthesis n=24 unlinked D-alanine substituted (TECA3SI14)
   24 D-alanine + 24 ATP + Isotetradecanoyllipoteichoic acid (n=24), linked, unsubstituted → 24 AMP + 24 Water + Isotetradecanoyllipoteichoic acid (n=24), linked, D-alanine substituted + 24 Diphosphate  (cytosol)
   Genes: 525278.3.peg.744

29. Isopentadecanoyl-lipoteichoic acid synthesis n=24 unlinked D-alanine substituted (TECA3SI15)
   24 D-alanine + 24 ATP + Isopentadecanoyllipoteichoic acid (n=24), linked, unsubstituted → 24 AMP + 24 Water + Isopentadecanoyllipoteichoic acid (n=24), linked, D-alanine substituted + 24 Diphosphate  (cytosol)
   Genes: 525278.3.peg.744

30. Isohexadecanoyl-lipoteichoic acid synthesis n=24 unlinked D-alanine substituted (TECA3SI16)
   24 D-alanine + 24 ATP + Isohexadecanoyllipoteichoic acid (n=24), linked, unsubstituted → 24 AMP + 24 Water + Isohexadecanoyllipoteichoic acid (n=24), linked, D-alanine substituted + 24 Diphosphate  (cytosol)
   Genes: 525278.3.peg.744

31. Isoheptadecanoyl-lipoteichoic acid synthesis n=24 unlinked D-alanine substituted (TECA3SI17)
   24 D-alanine + 24 ATP + Isoheptadecanoyllipoteichoic acid (n=24), linked, unsubstituted → 24 AMP + 24 Water + Isoheptadecanoyllipoteichoic acid (n=24), linked, D-alanine substituted + 24 Diphosphate  (cytosol)
   Genes: 525278.3.peg.744

32. myristoyl-lipoteichoic acid synthesis (n=24), linked, N-acetylglucosamine substituted (TECA5S140)
   Myristoyllipoteichoic acid (n=24), linked, unsubstituted + 24 UDP-N-acetyl-alpha-D-glucosamine(2-) ⇌ 24 proton + Myristoyllipoteichoic acid (n=24), linked, N-acetyl-D-glucosamine + 24 UDP  (cytosol)
   Genes: 525278.3.peg.1388

33. palmitoyl-lipoteichoic acid synthesis (n=24), linked, N-acetylglucosamine substituted (TECA5S160)
   Palmitoyllipoteichoic acid (n=24), linked, unsubstituted + 24 UDP-N-acetyl-alpha-D-glucosamine(2-) ⇌ 24 proton + Palmitoyllipoteichoic acid (n=24), linked, N-acetyl-D-glucosamine + 24 UDP  (cytosol)
   Genes: 525278.3.peg.1388

34. stearoyl-lipoteichoic acid synthesis (n=24), linked, N-acetylglucosamine substituted (TECA5S180)
   Stearoyllipoteichoic acid (n=24), linked, unsubstituted + 24 UDP-N-acetyl-alpha-D-glucosamine(2-) ⇌ 24 proton + Stearoyllipoteichoic acid (n=24), linked, N-acetyl-D-glucosamine + 24 UDP  (cytosol)
   Genes: 525278.3.peg.1388

35. anteisopentadecanoyl-lipoteichoic acid synthesis (n=24), linked, N-acetylglucosamine substituted (TECA5SAI15)
   Anteisopentadecanoyllipoteichoic acid (n=24), linked, unsubstituted + 24 UDP-N-acetyl-alpha-D-glucosamine(2-) ⇌ Anteisopentadecanoyllipoteichoic acid (n=24), linked, N-acetyl-D-glucosamine + 24 proton + 24 UDP  (cytosol)
   Genes: 525278.3.peg.1388

36. anteisoheptadecanoyl-lipoteichoic acid synthesis (n=24), linked, N-acetylglucosamine substituted (TECA5SAI17)
   Anteisoheptadecanoyllipoteichoic acid (n=24), linked, unsubstituted + 24 UDP-N-acetyl-alpha-D-glucosamine(2-) ⇌ Anteisoheptadecanoyllipoteichoic acid (n=24), linked, N-acetyl-D-glucosamine + 24 proton + 24 UDP  (cytosol)
   Genes: 525278.3.peg.1388

37. isotetradecanoyl-lipoteichoic acid synthesis (n=24), linked, N-acetylglucosamine substituted (TECA5SI14)
   Isotetradecanoyllipoteichoic acid (n=24), linked, unsubstituted + 24 UDP-N-acetyl-alpha-D-glucosamine(2-) ⇌ 24 proton + Isotetradecanoyllipoteichoic acid (n=24), linked, N-acetyl-D-glucosamine + 24 UDP  (cytosol)
   Genes: 525278.3.peg.1388

38. isopentadecanoyl-lipoteichoic acid synthesis (n=24), linked, N-acetylglucosamine substituted (TECA5SI15)
   Isopentadecanoyllipoteichoic acid (n=24), linked, unsubstituted + 24 UDP-N-acetyl-alpha-D-glucosamine(2-) ⇌ 24 proton + Isopentadecanoyllipoteichoic acid (n=24), linked, N-acetyl-D-glucosamine + 24 UDP  (cytosol)
   Genes: 525278.3.peg.1388

39. isohexadecanoyl-lipoteichoic acid synthesis (n=24), linked, N-acetylglucosamine substituted (TECA5SI16)
   Isohexadecanoyllipoteichoic acid (n=24), linked, unsubstituted + 24 UDP-N-acetyl-alpha-D-glucosamine(2-) ⇌ 24 proton + Isohexadecanoyllipoteichoic acid (n=24), linked, N-acetyl-D-glucosamine + 24 UDP  (cytosol)
   Genes: 525278.3.peg.1388

40. isoheptadecanoyl-lipoteichoic acid synthesis (n=24), linked, N-acetylglucosamine substituted (TECA5SI17)
   Isoheptadecanoyllipoteichoic acid (n=24), linked, unsubstituted + 24 UDP-N-acetyl-alpha-D-glucosamine(2-) ⇌ 24 proton + Isoheptadecanoyllipoteichoic acid (n=24), linked, N-acetyl-D-glucosamine + 24 UDP  (cytosol)
   Genes: 525278.3.peg.1388

41. UDP-N-acetylenolpyruvoylglucosamine reductase (UAPGR), EC 1.3.1.98
   proton + Nicotinamide adenine dinucleotide phosphate - reduced + UDP-N-acetyl-3-O-(1-carboxyvinyl)-D-glucosamine → Nicotinamide adenine dinucleotide phosphate + UDP-N-acetylmuramate  (cytosol)
   Genes: 525278.3.peg.1006

42. UDP-N-acetylmuramoyl-L-alanine synthetase (UAMAS), EC 6.3.2.8
   L-alanine + ATP + UDP-N-acetylmuramate → ADP + proton + hydrogenphosphate + UDP-N-acetylmuramoyl-L-alanine  (cytosol)
   Genes: 525278.3.peg.223

43. UDP-N-acetylmuramoyl-L-alanyl-D-glutamate synthetase (UAMAGS), EC 6.3.2.9
   ATP + D-Glutamate + UDP-N-acetylmuramoyl-L-alanine → ADP + proton + hydrogenphosphate + UDP-N-acetylmuramoyl-L-alanyl-D-glutamate  (cytosol)
   Genes: 525278.3.peg.1836

44. UDP-N-acetylmuramoyl-L-alanyl-D-glutamyl-meso-2,6-diaminopimelate synthetase (UAAGDS), EC 6.3.2.13
   meso-2,6-Diaminoheptanedioate + ATP + UDP-N-acetylmuramoyl-L-alanyl-D-glutamate → ADP + proton + hydrogenphosphate + UDP-N-acetylmuramoyl-L-alanyl-D-gamma-glutamyl-meso-2,6-diaminopimelate  (cytosol)

45. UDP-N-acetylmuramoyl-L-alanyl-D-glutamyl-meso-2,6-diaminopimeloyl-D-alanyl-D-alanine synthetase (UGMDDS), EC 6.3.2.10
   D-Alanyl-D-alanine + ATP + UDP-N-acetylmuramoyl-L-alanyl-D-gamma-glutamyl-meso-2,6-diaminopimelate → ADP + proton + hydrogenphosphate + UDP-N-acetylmuramoyl-L-alanyl-D-glutamyl-meso-2,6-diaminopimeloyl-D-alanyl-D-alanine  (cytosol)
   Genes: 525278.3.peg.1693

46. Undecaprenyl diphosphate synthase (UDCPDPS), EC 2.5.1, 2.5.1.31, 2.5.1.
   Farnesyl diphosphate + 8 Isopentenyl diphosphate → 8 Diphosphate + Undecaprenyl diphosphate  (cytosol)

Genes: 525278.3.peg.1388, 525278.3.peg.741, 525278.3.peg.742, 525278.3.peg.743, 525278.3.peg.744, 525278.3.peg.888, 525278.3.peg.474, 525278.3.peg.475, 525278.3.peg.2625, 525278.3.peg.48, 525278.3.peg.2155, 525278.3.peg.463, 525278.3.peg.1835, 525278.3.peg.1520, 525278.3.peg.368, 525278.3.peg.911, 525278.3.peg.1261, 525278.3.peg.1517, 525278.3.peg.52, 525278.3.peg.1393, 525278.3.peg.1399, 525278.3.peg.1400, 525278.3.peg.1837, 525278.3.peg.1836, 525278.3.peg.223, 525278.3.peg.1006, 525278.3.peg.1247, 525278.3.peg.1693